Cardiolipin Biosynthesis CL(15:0/15:0/18:3(9Z,12Z,15Z)/18:3(9Z,12Z,15Z)) (SMP0097741, PW098764)

Organism: Drosophila melanogaster
Category: Metabolic

Description
Cardiolipin (CL) is an important component of the inner mitochondrial membrane where it constitutes about 20% of the total lipid composition. It is essential for the optimal function of numerous enzymes that are involved in mitochondrial energy metabolism (Wikipedia). Cardiolipin biosynthesis occurs mainly in the mitochondria, but there also exists an alternative synthesis route for CDP-diacylglycerol that takes place in the endoplasmic reticulum. This second route may supplement this pathway. All membrane-localized enzymes are coloured dark green in the image. First, dihydroxyacetone phosphate (or glycerone phosphate) from glycolysis is used by the cytosolic enzyme glycerol-3-phosphate dehydrogenase [NAD(+)] to synthesize sn-glycerol 3-phosphate. Second, the mitochondrial outer membrane enzyme glycerol-3-phosphate acyltransferase esterifies an acyl-group to the sn-1 position of sn-glycerol 3-phosphate to form 1-acyl-sn-glycerol 3-phosphate (lysophosphatidic acid or LPA). Third, the enzyme 1-acyl-sn-glycerol-3-phosphate acyltransferase converts LPA into phosphatidic acid (PA or 1,2-diacyl-sn-glycerol 3-phosphate) by esterifying an acyl-group to the sn-2 position of the glycerol backbone. PA is then transferred to the inner mitochondrial membrane to continue cardiolipin synthesis. Fourth, magnesium-dependent phosphatidate cytidylyltransferase catalyzes the conversion of PA into CDP-diacylglycerol. Fifth, CDP-diacylglycerol--glycerol-3-phosphate 3-phosphatidyltransferase synthesizes phosphatidylglycerophosphate (PGP). Sixth, phosphatidylglycerophosphatase and protein-tyrosine phosphatase dephosphorylates PGP to form phosphatidylglycerol (PG). Last, cardiolipin synthase catalyzes the synthesis of cardiolipin by transferring a phosphatidyl group from a second CDP-diacylglycerol to PG. It requires a divalent metal cation cofactor.

Reactions
1. NADH + Dihydroxyacetone phosphate + Hydrogen Ion => NAD + Glycerol 3-phosphate; catalysed by Glycerol-3-phosphate dehydrogenase [NAD(+)], cytoplasmic (Gpdh)
2. Pentadecanoyl-CoA + Glycerol 3-phosphate => Coenzyme A + LPA(15:0/0:0); catalysed by BcDNA.GH07066 (mino)
3. Pentadecanoyl-CoA + LPA(15:0/0:0) => Coenzyme A + PA(15:0/15:0); catalysed by 1-acyl-sn-glycerol-3-phosphate acyltransferase (Agpat1)
4. Transport: PA(15:0/15:0) [Mitochondrial Outer Membrane] => PA(15:0/15:0) [Mitochondrial Inner Membrane]
5. Cytidine triphosphate + PA(15:0/15:0) => CDP-DG(15:0/15:0) + Pyrophosphate; catalysed by Phosphatidate cytidylyltransferase (CdsA-RA); EC 2.7.7.41
6. CDP-DG(15:0/15:0) + Glycerol 3-phosphate => Cytidine monophosphate + PGP(15:0/15:0); catalysed by CDP-diacylglycerol--glycerol-3-phosphate 3-phosphatidyltransferase (PL D); EC 2.7.8.5
7. Water + PGP(15:0/15:0) => PG(15:0/15:0) + Phosphate; catalysed by Phosphatidylglycerophosphatase and protein-tyrosine phosphatase 1 (PTPMT1)
8. CDP-DG(18:3(9Z,12Z,15Z)/18:3(9Z,12Z,15Z)) + PG(15:0/15:0) => Cytidine monophosphate + CL(15:0/15:0/18:3(9Z,12Z,15Z)/18:3(9Z,12Z,15Z)); catalysed by Probable cardiolipin synthase (CMP-forming) (CLS)

Linked pathways
Glycolysis via Dihydroxyacetone phosphate

Proteins
Phosphatidate cytidylyltransferase (CdsA-RA, B6IDT4); BcDNA.GH07066 (mino, Q9Y137); 1-acyl-sn-glycerol-3-phosphate acyltransferase (Agpat1, Q9VYJ4); Glycerol-3-phosphate dehydrogenase [NAD(+)], cytoplasmic (Gpdh, Q9VML0); CDP-diacylglycerol--glycerol-3-phosphate 3-phosphatidyltransferase (PL D, Q9VE36); Phosphatidylglycerophosphatase and protein-tyrosine phosphatase 1 (PTPMT1, Q9VCI6); Probable cardiolipin synthase (CMP-forming) (CLS, Q9VBN4)

Metabolites
CDP-DG(15:0/15:0); CDP-DG(18:3(9Z,12Z,15Z)/18:3(9Z,12Z,15Z)); CL(15:0/15:0/18:3(9Z,12Z,15Z)/18:3(9Z,12Z,15Z)); Coenzyme A; Cytidine monophosphate; Cytidine triphosphate; Dihydroxyacetone phosphate; Glycerol 3-phosphate; Hydrogen Ion; LPA(15:0/0:0); NAD; NADH; PA(15:0/15:0); PG(15:0/15:0); PGP(15:0/15:0); Pentadecanoyl-CoA; Phosphate; Pyrophosphate; Water